Sterol Biosynthesis in an organism or community that the file does not name
Subsystem of bio3 (KristineYoo/Simulating-B.Natto), a genome-scale metabolic model of an organism or community that the file does not name. It holds 4 reactions.
The model file names no subsystems; reactions are grouped by the subsystem or pathway that their identifiers have in BiGG, VMH, KEGG or MetaCyc, so a group may be only a fragment of its pathway.

1. Hydroxymethylglutaryl CoA reductase, EC 1.1.1.34
   CoA + R Mevalonate + 2 NADP+ ⇌ 2 H+ + Hydroxymethylglutaryl CoA + 2 NADPH  (cytosol)

2. Mevalonate kinase  gtp, EC 2.7.1.36
   GTP + R Mevalonate → R 5 Phosphomevalonate + GDP + H+  (cytosol)

3. Phosphomevalonate kinase, EC 2.7.4.2
   R 5 Phosphomevalonate + ATP → R 5 Diphosphomevalonate + ADP  (cytosol)

4. Diphosphomevalonate decarboxylase, EC 4.1.1.33
   R 5 Diphosphomevalonate + ATP → ADP + CO2 + Isopentenyl diphosphate + Phosphate  (cytosol)